# Cardiolipin Biosynthesis CL(8:0/a-17:0/19:0/i-22:0) (PW431404)

Organism: Mus musculus
Category: Metabolic
Propagated by homology from PW371692

## Summary
Cardiolipin (CL) is an important component of the inner mitochondrial membrane where it constitutes about 20% of the total lipid composition. It is essential for the optimal function of numerous enzymes that are involved in mitochondrial energy metabolism (Wikipedia). Cardiolipin biosynthesis occurs mainly in the mitochondria, but there also exists an alternative synthesis route for CDP-diacylglycerol that takes place in the endoplasmic reticulum. This second route may supplement this pathway. All membrane-localized enzymes are coloured dark green in the image. First, dihydroxyacetone phosphate (or glycerone phosphate) from glycolysis is used by the cytosolic enzyme glycerol-3-phosphate dehydrogenase [NAD(+)] to synthesize sn-glycerol 3-phosphate. Second, the mitochondrial outer membrane enzyme glycerol-3-phosphate acyltransferase esterifies an acyl-group to the sn-1 position of sn-glycerol 3-phosphate to form 1-acyl-sn-glycerol 3-phosphate (lysophosphatidic acid or LPA). Third, the enzyme 1-acyl-sn-glycerol-3-phosphate acyltransferase converts LPA into phosphatidic acid (PA or 1,2-diacyl-sn-glycerol 3-phosphate) by esterifying an acyl-group to the sn-2 position of the glycerol backbone. PA is then transferred to the inner mitochondrial membrane to continue cardiolipin synthesis. Fourth, magnesium-dependent phosphatidate cytidylyltransferase catalyzes the conversion of PA into CDP-diacylglycerol. Fifth, CDP-diacylglycerol--glycerol-3-phosphate 3-phosphatidyltransferase synthesizes phosphatidylglycerophosphate (PGP). Sixth, phosphatidylglycerophosphatase and protein-tyrosine phosphatase dephosphorylates PGP to form phosphatidylglycerol (PG). Last, cardiolipin synthase catalyzes the synthesis of cardiolipin by transferring a phosphatidyl group from a second CDP-diacylglycerol to PG. It requires a divalent metal cation cofactor.

## Proteins
Glycerol-3-phosphate dehydrogenase [NAD(+)], cytoplasmic (Gpd1, P13707); Glycerol-3-phosphate dehydrogenase [NAD(+)], cytoplasmic (Gpd1, Q5DTS5); 1-Acyl-sn-glycerol-3-phosphate acyltransferase epsilon (Agpat5, Q9D1E8); 1-acyl-sn-glycerol-3-phosphate acyltransferase epsilon (Agpat5, Q8CGN6); Phosphatidate cytidylyltransferase 2 (Cds2, Q99L43); Phosphatidate cytidylyltransferase 2 (Cds2, Q6NSU1); CDP-diacylglycerol--glycerol-3-phosphate 3-phosphatidyltransferase, mitochondrial (Pgs1, Q8BHF7); CDP-diacylglycerol--glycerol-3-phosphate 3-phosphatidyltransferase, mitochondrial (Pgs1, Q8R4R7); Phosphatidylglycerophosphatase and protein-tyrosine phosphatase 1 (Ptpmt1, Q66GT5); Phosphatidylglycerophosphatase and protein-tyrosine phosphatase 1 (Ptpmt1, Q9D622); Glycerol-3-phosphate acyltransferase; Cardiolipin synthase

## Genes in the diagram
Gpam, Crls1

## Metabolites
Anteisoheptadecanoyl-CoA; Coenzyme A; Cytidine monophosphate; Cytidine triphosphate; Dihydroxyacetone phosphate; Glycerol 3-phosphate; Hydrogen Ion; LysoPA(8:0/0:0); NAD; NADH; Octanoyl-CoA; PA(8:0/a-17:0); PG(16:0/16:0); Phosphate; Pyrophosphate; Water

## Reactions among these elements
1. Dihydroxyacetone phosphate + NADH => Glycerol 3-phosphate + NAD; catalyst: Glycerol-3-phosphate dehydrogenase [NAD(+)], cytoplasmic (Gpd1)
2. Octanoyl-CoA + Glycerol 3-phosphate => Coenzyme A + LysoPA(8:0/0:0); catalyst: Glycerol-3-phosphate acyltransferase (Gpam)
3. LysoPA(8:0/0:0) + Anteisoheptadecanoyl-CoA => Coenzyme A + PA(8:0/a-17:0); catalyst: 1-Acyl-sn-glycerol-3-phosphate acyltransferase epsilon